Generated by homology with MetaCyc database (JunGeng/Microbiota-D3): Entner-Doudoroff pathway II (non-phosphorylative)
Organism: Streptococcus sp. C150
3 reactions and 3 genes.

- ATP + (R)-glycerate → 2-phospho-D-glycerate + ADP + H+ in the system. glycerate 2-kinase (EC 2.7.1.165), encoded by WP_008534120.1. Rhea 27378; KEGG R08572.
- 2-phospho-D-glycerate ⇌ phosphoenolpyruvate + H2O in the system. enolase;phosphoglycerate enolase;phosphopyruvate hydratase (EC 4.2.1.11), encoded by WP_002889001.1. Rhea 10167; KEGG R00658.
- ADP + phosphoenolpyruvate + H+ → ATP + pyruvate in the system. pyruvate kinase (EC 2.7.1.40), encoded by WP_037608823.1. Rhea 18157; KEGG R00200.

Genes: WP_008534120.1, WP_002889001.1, WP_037608823.1